Pathway: Biosynthesis of secondary metabolites - Clostridium thermosuccinogenes (part 2 of 2)
KEGG pathway cthd01110
Organism: Clostridium thermosuccinogenes (Prokaryotes > Bacteria > Clostridia > Clostridium)
Derived from the reference map by orthology, which does not show that the pathway is active here.

[Further reactions]
  Oxaloacetate <=> Phosphoenolpyruvate. ITP + Oxaloacetate <=> IDP + Phosphoenolpyruvate + CO2 (R00726, EC 4.1.1.32). Catalysed by phosphoenolpyruvate carboxykinase (GTP): CDO33_11145.
  L-Tyrosine <=> 3-(4-Hydroxyphenyl)pyruvate. L-Tyrosine + 2-Oxoglutarate <=> 3-(4-Hydroxyphenyl)pyruvate + L-Glutamate (R00734, EC 2.6.1.1, 2.6.1.9). Catalysed by histidinol-phosphate aminotransferase: CDO33_17970; aspartate aminotransferase: CDO33_05025.
  Dimethylallyl diphosphate <=> tRNA containing 6-isopentenyladenosine. Dimethylallyl diphosphate + tRNA adenine <=> Diphosphate + tRNA containing 6-isopentenyladenosine (R01122, EC 2.5.1.75). Catalysed by tRNA dimethylallyltransferase: CDO33_08975.
  2-Oxoglutarate <=> Succinyl-CoA. 2 Reduced ferredoxin + Succinyl-CoA + CO2 + 2 H+ <=> 2 Oxidized ferredoxin + 2-Oxoglutarate + CoA (R01197, EC 1.2.7.11, 1.2.7.3). Catalysed by 2-oxoglutarate/2-oxoacid ferredoxin oxidoreductase subunit alpha: CDO33_09245; 2-oxoglutarate/2-oxoacid ferredoxin oxidoreductase subunit beta: CDO33_09240; 2-oxoglutarate ferredoxin oxidoreductase subunit delta: CDO33_09250; 2-oxoglutarate ferredoxin oxidoreductase subunit gamma: CDO33_09235.
  L-Glutamate <=> 2-Oxoglutarate. 2 L-Glutamate + NADP+ <=> L-Glutamine + 2-Oxoglutarate + NADPH + H+ (R00114, EC 1.4.1.13). Catalysed by glutamate synthase (NADPH) large chain: CDO33_06005; glutamate synthase (NADPH) small chain: CDO33_06010, gltA (CDO33_15275).
  L-Glutamate <=> L-Glutamyl 5-phosphate. ATP + L-Glutamate <=> ADP + L-Glutamyl 5-phosphate (R00239, EC 2.7.2.11). Catalysed by glutamate 5-kinase: proB (CDO33_14105).
  L-Glutamate <=> N-Acetyl-L-glutamate. Acetyl-CoA + L-Glutamate <=> CoA + N-Acetyl-L-glutamate (R00259, EC 2.3.1.1). Catalysed by glutamate N-acetyltransferase / amino-acid N-acetyltransferase: CDO33_16185; N-acetylglutamate synthase: CDO33_12115.
  N-Acetyl-L-glutamate <=> N-Acetyl-L-glutamate 5-phosphate. ATP + N-Acetyl-L-glutamate <=> ADP + N-Acetyl-L-glutamate 5-phosphate (R02649, EC 2.7.2.8). Catalysed by acetylglutamate kinase: argB (CDO33_03055).
  Uroporphyrinogen I <=> Coproporphyrinogen I. Uroporphyrinogen I <=> Coproporphyrinogen I + 4 CO2 (R04972, EC 4.1.1.37). Catalysed by uroporphyrinogen decarboxylase: CDO33_02275, CDO33_04575, CDO33_09705, CDO33_14785, CDO33_16785, CDO33_20090.
  3-Phospho-D-glycerate <=> 3-Phospho-D-glyceroyl phosphate. ATP + 3-Phospho-D-glycerate <=> ADP + 3-Phospho-D-glyceroyl phosphate (R01512, EC 2.7.2.3). Catalysed by phosphoglycerate kinase: pgk (CDO33_05865), CDO33_15085.
  3-Phospho-D-glycerate <=> 3-Phosphonooxypyruvate. 3-Phospho-D-glycerate + NAD+ <=> 3-Phosphonooxypyruvate + NADH + H+ (R01513, EC 1.1.1.95). Catalysed by D-3-phosphoglycerate dehydrogenase / 2-oxoglutarate reductase: CDO33_09440.
  L-Serine <=> Pyruvate. L-Serine <=> Pyruvate + Ammonia (R00220, EC 4.3.1.17). Catalysed by L-serine dehydratase: sdaAA (CDO33_16495), sdaAB (CDO33_16500).
  L-Cystathionine <=> L-Homocysteine. L-Cystathionine + H2O <=> L-Homocysteine + Ammonia + Pyruvate (R01286, EC 4.4.1.13). Catalysed by cysteine-S-conjugate beta-lyase: CDO33_03465.
  L-Homocysteine <=> L-Methionine. 5-Methyltetrahydrofolate + L-Homocysteine <=> Tetrahydrofolate + L-Methionine (R00946, EC 2.1.1.13). Catalysed by 5-methyltetrahydrofolate--homocysteine methyltransferase: CDO33_18945.
  2-(2'-Methylthio)ethylmalic acid <=> 3-(2'-Methylthio)ethylmalic acid (R08620, EC 4.2.1.170). Catalysed by 3-isopropylmalate/(R)-2-methylmalate dehydratase large subunit: leuC.
  2-Oxo-5-methylthiopentanoic acid <=> Homomethionine. 2-Oxo-5-methylthiopentanoic acid + L-Amino acid <=> Homomethionine + 2-Oxo acid (R08622, EC 2.6.1.-). Catalysed by branched-chain amino acid aminotransferase: CDO33_04690, CDO33_06695.
  D-Glycerate <=> 2-Phospho-D-glycerate. D-Glycerate + ATP <=> 2-Phospho-D-glycerate + ADP (R08572, EC 2.7.1.165). Catalysed by glycerate 2-kinase: CDO33_11370.
  2-Phospho-D-glycerate <=> Phosphoenolpyruvate. 2-Phospho-D-glycerate <=> Phosphoenolpyruvate + H2O (R00658, EC 4.2.1.11). Catalysed by enolase 1/2/3: CDO33_15070.
  2-Phospho-D-glycerate <=> 3-Phospho-D-glycerate (R01518, EC 5.4.2.11, 5.4.2.12). Catalysed by 2,3-bisphosphoglycerate-dependent phosphoglycerate mutase: CDO33_08755; 2,3-bisphosphoglycerate-independent phosphoglycerate mutase: CDO33_02285, CDO33_15075; 2,3-bisphosphoglycerate-independent phosphoglycerate mutase: CDO33_09280.
  Ammonia <=> L-Glutamine. L-Glutamine + H2O <=> L-Glutamate + Ammonia (R00256, EC 6.3.5.5). Catalysed by carbamoyl-phosphate synthase large subunit: CDO33_03040, CDO33_07640; carbamoyl-phosphate synthase small subunit: CDO33_03045, CDO33_07635.
  L-Proline <=> (S)-1-Pyrroline-5-carboxylate. L-Proline + NAD+ <=> (S)-1-Pyrroline-5-carboxylate + NADH + H+ (R01248, EC 1.5.1.2). Catalysed by pyrroline-5-carboxylate reductase: CDO33_07110.
  L-Proline <=> (S)-1-Pyrroline-5-carboxylate. L-Proline + NADP+ <=> (S)-1-Pyrroline-5-carboxylate + NADPH + H+ (R01251, EC 1.5.1.2). Catalysed by pyrroline-5-carboxylate reductase: CDO33_07110.
  ATP + Glycerol <=> ADP + sn-Glycerol 3-phosphate (R00847, EC 2.7.1.30). Catalysed by glycerol kinase: glpK (CDO33_16120).
  Links Triacylglycerol and 1,2-Diacyl-sn-glycerol. Triacylglycerol + H2O <=> 1,2-Diacyl-sn-glycerol + Fatty acid (R02250, EC 3.1.1.3). Catalysed by triacylglycerol lipase: CDO33_19885.
  Phosphatidate <=> CDP-diacylglycerol. CTP + Phosphatidate <=> Diphosphate + CDP-diacylglycerol (R01799, EC 2.7.7.41). Catalysed by phosphatidate cytidylyltransferase: CDO33_05930.
  Phosphatidate <=> 1-Acyl-sn-glycerol 3-phosphate. Phosphatidate + CoA <=> 1-Acyl-sn-glycerol 3-phosphate + Acyl-CoA (R02241, EC 2.3.1.51). Catalysed by 1-acyl-sn-glycerol-3-phosphate acyltransferase: CDO33_07260.
  Phosphatidylcholine <=> 1,2-Diacyl-sn-glycerol. Phosphatidylcholine + H2O <=> 1,2-Diacyl-sn-glycerol + Choline phosphate (R01312, EC 3.1.4.3). Catalysed by phospholipase C: CDO33_09560.
  1,2-Diacyl-sn-glycerol <=> Phosphatidate. ATP + 1,2-Diacyl-sn-glycerol <=> ADP + Phosphatidate (R02240, EC 2.7.1.107). Catalysed by diacylglycerol kinase (ATP): CDO33_08045.
  Phosphatidylethanolamine <=> 1,2-Diacyl-sn-glycerol. Phosphatidylethanolamine + H2O <=> 1,2-Diacyl-sn-glycerol + Ethanolamine phosphate (R02052, EC 3.1.4.3). Catalysed by phospholipase C: CDO33_09560.
  L-Glutamate 5-semialdehyde <=> L-Glutamyl 5-phosphate. L-Glutamate 5-semialdehyde + Orthophosphate + NADP+ <=> L-Glutamyl 5-phosphate + NADPH + H+ (R03313, EC 1.2.1.41). Catalysed by glutamate-5-semialdehyde dehydrogenase: CDO33_14100.
  N-Acetyl-L-glutamate 5-semialdehyde <=> N-Acetyl-L-glutamate 5-phosphate. N-Acetyl-L-glutamate 5-semialdehyde + Orthophosphate + NADP+ <=> N-Acetyl-L-glutamate 5-phosphate + NADPH + H+ (R03443, EC 1.2.1.38). Catalysed by N-acetyl-gamma-glutamyl-phosphate reductase: CDO33_03060.
  S-Adenosylmethioninamine + Putrescine <=> Spermidine. S-Adenosylmethioninamine + Putrescine <=> 5'-Methylthioadenosine + Spermidine (R01920, EC 2.5.1.16). Catalysed by spermidine synthase: CDO33_17245.
  sn-Glycerol 3-phosphate <=> Glycerone phosphate. sn-Glycerol 3-phosphate + NAD+ <=> Glycerone phosphate + NADH + H+ (R00842, EC 1.1.1.94). Catalysed by glycerol-3-phosphate dehydrogenase (NAD(P)+): CDO33_05670.
  sn-Glycerol 3-phosphate <=> Glycerone phosphate. sn-Glycerol 3-phosphate + NADP+ <=> Glycerone phosphate + NADPH + H+ (R00844, EC 1.1.1.94). Catalysed by glycerol-3-phosphate dehydrogenase (NAD(P)+): CDO33_05670.
  sn-Glycerol 3-phosphate <=> Glycerone phosphate. sn-Glycerol 3-phosphate + FAD <=> Glycerone phosphate + FADH2 (R00848, EC 1.1.5.3). Catalysed by glycerol-3-phosphate dehydrogenase: CDO33_16135.
  sn-Glycerol 3-phosphate <=> 1-Acyl-sn-glycerol 3-phosphate. Acyl phosphate + sn-Glycerol 3-phosphate <=> 1-Acyl-sn-glycerol 3-phosphate + Orthophosphate (R12241, EC 2.3.1.275). Catalysed by acyl phosphate:glycerol-3-phosphate acyltransferase: plsY (CDO33_05665), CDO33_09500.
  D-Ribulose 5-phosphate <=> D-Xylulose 5-phosphate (R01529, EC 5.1.3.1). Catalysed by ribulose-phosphate 3-epimerase: CDO33_05015.
  D-Fructose 6-phosphate <=> D-Fructose 1,6-bisphosphate. ATP + D-Fructose 6-phosphate <=> ADP + D-Fructose 1,6-bisphosphate (R00756, EC 2.7.1.11). Catalysed by 6-phosphofructokinase 1: pfkA (CDO33_05705); ATP-dependent phosphofructokinase / diphosphate-dependent phosphofructokinase: CDO33_15150, CDO33_15915.
  D-Fructose 1,6-bisphosphate <=> Glycerone phosphate + D-Glyceraldehyde 3-phosphate (R01068, EC 4.1.2.13). Catalysed by fructose-bisphosphate aldolase, class II: fba (CDO33_15910).
  D-Glyceraldehyde 3-phosphate <=> 3-Phospho-D-glyceroyl phosphate. D-Glyceraldehyde 3-phosphate + Orthophosphate + NAD+ <=> 3-Phospho-D-glyceroyl phosphate + NADH + H+ (R01061, EC 1.2.1.12, 1.2.1.59). Catalysed by glyceraldehyde 3-phosphate dehydrogenase (phosphorylating): gap (CDO33_08355), gap (CDO33_15090); glyceraldehyde-3-phosphate dehydrogenase (NAD(P)+) (phosphorylating): CDO33_05860.
  D-Glyceraldehyde 3-phosphate <=> 3-Phospho-D-glyceroyl phosphate. D-Glyceraldehyde 3-phosphate + Orthophosphate + NADP+ <=> 3-Phospho-D-glyceroyl phosphate + NADPH + H+ (R01063, EC 1.2.1.59). Catalysed by glyceraldehyde-3-phosphate dehydrogenase (NAD(P)+) (phosphorylating): CDO33_05860.
  D-Glyceraldehyde 3-phosphate + D-Fructose 6-phosphate <=> D-Erythrose 4-phosphate + D-Xylulose 5-phosphate. D-Fructose 6-phosphate + D-Glyceraldehyde 3-phosphate <=> D-Erythrose 4-phosphate + D-Xylulose 5-phosphate (R01067, EC 2.2.1.1). Catalysed by transketolase: CDO33_00700, CDO33_00705, CDO33_05870, CDO33_05875, CDO33_06140, CDO33_06145, CDO33_18160, CDO33_18165.
  D-Glyceraldehyde 3-phosphate + Sedoheptulose 7-phosphate <=> D-Xylulose 5-phosphate + D-Ribose 5-phosphate. Sedoheptulose 7-phosphate + D-Glyceraldehyde 3-phosphate <=> D-Ribose 5-phosphate + D-Xylulose 5-phosphate (R01641, EC 2.2.1.1). Catalysed by transketolase: CDO33_00700, CDO33_00705, CDO33_05870, CDO33_05875, CDO33_06140, CDO33_06145, CDO33_18160, CDO33_18165.
  D-Ribose 5-phosphate <=> 5-Phospho-alpha-D-ribose 1-diphosphate. ATP + D-Ribose 5-phosphate <=> AMP + 5-Phospho-alpha-D-ribose 1-diphosphate (R01049, EC 2.7.6.1). Catalysed by ribose-phosphate pyrophosphokinase: CDO33_00270, CDO33_04655.
  D-Ribose 5-phosphate <=> D-Ribulose 5-phosphate (R01056, EC 5.3.1.6). Catalysed by ribose 5-phosphate isomerase B: rpiB (CDO33_06160), rpiB (CDO33_19240).
  D-Fructose 6-phosphate <=> D-Fructose 1,6-bisphosphate. Diphosphate + D-Fructose 6-phosphate <=> Orthophosphate + D-Fructose 1,6-bisphosphate (R00764, EC 2.7.1.90). Catalysed by ATP-dependent phosphofructokinase / diphosphate-dependent phosphofructokinase: CDO33_15150, CDO33_15915.
  Deacetylcephalosporin C <=> Cephalosporin C. Cephalosporin C + H2O <=> Deacetylcephalosporin C + Acetate (R03062, EC 3.1.1.41). Catalysed by cephalosporin-C deacetylase: CDO33_15080.
  Indole <=> L-Tryptophan. L-Serine + Indole <=> L-Tryptophan + H2O (R00674, EC 4.2.1.20). Catalysed by tryptophan synthase alpha chain: CDO33_02270; tryptophan synthase beta chain: trpB; tryptophan synthase beta chain: CDO33_00110.
  S-Adenosyl-L-methionine <=> S-Adenosylmethioninamine. S-Adenosyl-L-methionine + H+ <=> S-Adenosylmethioninamine + CO2 (R00178, EC 4.1.1.50). Catalysed by S-adenosylmethionine decarboxylase: CDO33_17250.
  meso-2,6-Diaminoheptanedioate <=> L-2-Amino-6-oxoheptanedioate. meso-2,6-Diaminoheptanedioate + NADP+ + H2O <=> L-2-Amino-6-oxoheptanedioate + Ammonia + NADPH + H+ (R02755, EC 1.4.1.16). Catalysed by diaminopimelate dehydrogenase: CDO33_04005.
  L-Arginine <=> Agmatine. L-Arginine <=> Agmatine + CO2 (R00566, EC 4.1.1.19). Catalysed by arginine decarboxylase: CDO33_10670.
  Agmatine <=> Putrescine. Agmatine + H2O <=> Putrescine + Urea (R01157, EC 3.5.3.11). Catalysed by agmatinase: speB (CDO33_07195).
  Agmatine <=> N1-[(S)-3-amino-3-carboxypropyl]agmatine. N1-[(S)-3-amino-3-carboxypropyl]agmatine + NADP+ + H2O <=> Agmatine + L-Aspartate 4-semialdehyde + NADPH + H+ (R13291, EC 1.5.1.55). Catalysed by carboxyaminopropylagmatine dehydrogenase: CDO33_16760.
  N1-[(S)-3-amino-3-carboxypropyl]agmatine <=> N1-(3-Aminopropyl)agmatine. N1-[(S)-3-amino-3-carboxypropyl]agmatine <=> N1-(3-Aminopropyl)agmatine + CO2 (R13284, EC 4.1.1.127). Catalysed by carboxyaminopropylagmatine decarboxylase: nspC (CDO33_16755).
  Prephenate <=> 3-(4-Hydroxyphenyl)pyruvate. Prephenate + NAD+ <=> 3-(4-Hydroxyphenyl)pyruvate + CO2 + NADH + H+ (R01728, EC 1.3.1.12). Catalysed by prephenate dehydrogenase: CDO33_03340.
  Isocitrate <=> Oxalosuccinate. Isocitrate + NADP+ <=> Oxalosuccinate + NADPH + H+ (R01899, EC 1.1.1.42). Catalysed by isocitrate dehydrogenase: CDO33_04310.
  Oxalosuccinate <=> 2-Oxoglutarate. Oxalosuccinate <=> 2-Oxoglutarate + CO2 (R00268, EC 1.1.1.42). Catalysed by isocitrate dehydrogenase: CDO33_04310.
  (S)-Malate <=> Fumarate. (S)-Malate <=> Fumarate + H2O (R01082, EC 4.2.1.2). Catalysed by fumarate hydratase subunit alpha: CDO33_10920; fumarate hydratase subunit beta: CDO33_10915; fumarate hydratase, class II: fumC (CDO33_09905).
  D-Glucose 1-phosphate <=> alpha-D-Glucose 6-phosphate (R00959, EC 5.4.2.2). Catalysed by phosphoglucomutase: CDO33_05685.
  alpha-D-Glucose 6-phosphate <=> beta-D-Glucose 6-phosphate (R02739, EC 5.3.1.9). Catalysed by glucose-6-phosphate isomerase: CDO33_10320.
  beta-D-Glucose 6-phosphate <=> D-Glucono-1,5-lactone 6-phosphate. beta-D-Glucose 6-phosphate + NADP+ <=> D-Glucono-1,5-lactone 6-phosphate + NADPH + H+ (R02736, EC 1.1.1.363, 1.1.1.49). Catalysed by glucose-6-phosphate 1-dehydrogenase: CDO33_05535.
  D-Glucono-1,5-lactone 6-phosphate <=> 6-Phospho-D-gluconate. D-Glucono-1,5-lactone 6-phosphate + H2O <=> 6-Phospho-D-gluconate (R02035, EC 3.1.1.31). Catalysed by 6-phosphogluconolactonase: CDO33_09725.
  6-Phospho-D-gluconate <=> D-Ribulose 5-phosphate. 6-Phospho-D-gluconate + NADP+ <=> D-Ribulose 5-phosphate + CO2 + NADPH + H+ (R01528, EC 1.1.1.44). Catalysed by 6-phosphogluconate dehydrogenase: CDO33_00150.
  6-Phospho-D-gluconate <=> D-Ribulose 5-phosphate. 6-Phospho-D-gluconate + NAD+ <=> D-Ribulose 5-phosphate + CO2 + NADH + H+ (R10221, EC 1.1.1.343). Catalysed by 6-phosphogluconate dehydrogenase: CDO33_00150.
  beta-D-Glucose 6-phosphate <=> D-Glucono-1,5-lactone 6-phosphate. beta-D-Glucose 6-phosphate + NAD+ <=> D-Glucono-1,5-lactone 6-phosphate + NADH + H+ (R10907, EC 1.1.1.363). Catalysed by glucose-6-phosphate 1-dehydrogenase: CDO33_05535.
  alpha-D-Glucose 6-phosphate <=> beta-D-Fructose 6-phosphate (R02740, EC 5.3.1.9). Catalysed by glucose-6-phosphate isomerase: CDO33_10320.
  alpha-D-Glucose 6-phosphate <=> D-Fructose 6-phosphate (R13199, EC 5.3.1.9). Catalysed by glucose-6-phosphate isomerase: CDO33_10320.
  D-Glucose 1-phosphate <=> D-Glucose 6-phosphate (R08639, EC 5.4.2.2). Catalysed by phosphoglucomutase: CDO33_05685.
  D-Glucose 6-phosphate <=> D-Glucose. ATP + D-Glucose <=> ADP + D-Glucose 6-phosphate (R00299, EC 2.7.1.2). Catalysed by glucokinase: CDO33_03980, CDO33_17645.
  D-Gluconic acid <=> 6-Phospho-D-gluconate. ATP + D-Gluconic acid <=> ADP + 6-Phospho-D-gluconate (R01737, EC 2.7.1.12). Catalysed by gluconokinase: CDO33_00140.
  D-Glucose 6-phosphate <=> D-Fructose 6-phosphate (R00771, EC 5.3.1.9). Catalysed by glucose-6-phosphate isomerase: CDO33_10320.
  myo-Inositol <=> 2,4,6/3,5-Pentahydroxycyclohexanone. myo-Inositol + NAD+ <=> 2,4,6/3,5-Pentahydroxycyclohexanone + NADH + H+ (R01183, EC 1.1.1.18). Catalysed by myo-inositol 2-dehydrogenase / D-chiro-inositol 1-dehydrogenase: iolG (CDO33_05895).
  Starch <=> Maltose + Dextrin. Starch <=> Dextrin + Maltose (R02112, EC 3.2.1.1, 3.2.1.133). Catalysed by alpha-amylase: CDO33_15715; cyclomaltodextrinase / maltogenic alpha-amylase / neopullulanase: CDO33_15720.
  Maltodextrin <=> Maltose. Maltodextrin + H2O <=> Maltose (R11262, EC 3.2.1.1, 3.2.1.133). Catalysed by alpha-amylase: CDO33_15715; cyclomaltodextrinase / maltogenic alpha-amylase / neopullulanase: CDO33_15720.
  L-Homoserine <=> O-Succinyl-L-homoserine. Succinyl-CoA + L-Homoserine <=> CoA + O-Succinyl-L-homoserine (R01777, EC 2.3.1.46). Catalysed by homoserine O-succinyltransferase/O-acetyltransferase: CDO33_16075.
  O-Succinyl-L-homoserine <=> Succinate + L-Cystathionine. O-Succinyl-L-homoserine + L-Cysteine <=> L-Cystathionine + Succinate (R03260, EC 2.5.1.48). Catalysed by cystathionine gamma-synthase: CDO33_03460.
  L-Threonine <=> Glycine. L-Threonine <=> Glycine + Acetaldehyde (R00751, EC 4.1.2.48). Catalysed by threonine aldolase: CDO33_11215.
  Penicillin <=> Penicilloic acid. Penicillin + H2O <=> Penicilloic acid (R06363, EC 3.5.2.6). Catalysed by beta-lactamase class A: CDO33_14720.
  Aminofructose 6-phosphate <=> Iminoerythrose 4-phosphate. Aminofructose 6-phosphate + D-Ribose 5-phosphate <=> Iminoerythrose 4-phosphate + Sedoheptulose 7-phosphate (R06590, EC 2.2.1.1). Catalysed by transketolase: CDO33_00700, CDO33_00705, CDO33_05870, CDO33_05875, CDO33_06140, CDO33_06145, CDO33_18160, CDO33_18165.
  AMP <=> ADP. ATP + AMP <=> 2 ADP (R00127, EC 2.7.4.3). Catalysed by adenylate kinase: CDO33_17715.
  IMP <=> 1-(5'-Phosphoribosyl)-5-formamido-4-imidazolecarboxamide. IMP + H2O <=> 1-(5'-Phosphoribosyl)-5-formamido-4-imidazolecarboxamide (R01127, EC 3.5.4.10). Catalysed by phosphoribosylaminoimidazolecarboxamide formyltransferase / IMP cyclohydrolase: CDO33_14545.
  IMP <=> Xanthosine 5'-phosphate. IMP + NAD+ + H2O <=> Xanthosine 5'-phosphate + NADH + H+ (R01130, EC 1.1.1.205). Catalysed by IMP dehydrogenase: CDO33_17905.
  Xanthosine 5'-phosphate <=> Xanthine. Xanthosine 5'-phosphate + Diphosphate <=> Xanthine + 5-Phospho-alpha-D-ribose 1-diphosphate (R02142, EC 2.4.2.8). Catalysed by hypoxanthine phosphoribosyltransferase: hpt (CDO33_04670).
  Xanthosine <=> Xanthine. Xanthosine + Orthophosphate <=> Xanthine + alpha-D-Ribose 1-phosphate (R02297, EC 2.4.2.1). Catalysed by purine-nucleoside phosphorylase: CDO33_04540.
  L-Asparagine <=> L-Aspartate. ATP + L-Aspartate + Ammonia <=> AMP + Diphosphate + L-Asparagine (R00483, EC 6.3.1.1). Catalysed by aspartate--ammonia ligase: CDO33_14235.
  L-Asparagine <=> L-Aspartate. ATP + L-Aspartate + L-Glutamine + H2O <=> AMP + Diphosphate + L-Asparagine + L-Glutamate (R00578, EC 6.3.5.4). Catalysed by asparagine synthase (glutamine-hydrolysing): CDO33_04205, asnB (CDO33_04900).
  (S)-Lactate <=> Pyruvate. (S)-Lactate + NAD+ <=> Pyruvate + NADH + H+ (R00703, EC 1.1.1.27). Catalysed by L-lactate dehydrogenase: CDO33_04100, CDO33_08375.
  Ethanol <=> Acetaldehyde. Ethanol + NAD+ <=> Acetaldehyde + NADH + H+ (R00754, EC 1.1.1.1). Catalysed by alcohol dehydrogenase: CDO33_20010; S-(hydroxymethyl)glutathione dehydrogenase / alcohol dehydrogenase: CDO33_11240; acetaldehyde dehydrogenase / alcohol dehydrogenase: CDO33_01310.
  5-Phosphoribosylamine <=> 5-Phospho-alpha-D-ribose 1-diphosphate. 5-Phosphoribosylamine + Diphosphate + L-Glutamate <=> L-Glutamine + 5-Phospho-alpha-D-ribose 1-diphosphate + H2O (R01072, EC 2.4.2.14). Catalysed by amidophosphoribosyltransferase: CDO33_14560.
  L-Leucine <=> 4-Methyl-2-oxopentanoate. L-Leucine + 2-Oxoglutarate <=> 4-Methyl-2-oxopentanoate + L-Glutamate (R01090, EC 2.6.1.42). Catalysed by branched-chain amino acid aminotransferase: CDO33_04690, CDO33_06695.
  alpha-D-Glucose <=> beta-D-Glucose (R01602, EC 5.1.3.3). Catalysed by aldose 1-epimerase: CDO33_18130, CDO33_20285.
  beta-D-Glucose <=> beta-D-Glucose 6-phosphate. ATP + beta-D-Glucose <=> ADP + beta-D-Glucose 6-phosphate (R01600, EC 2.7.1.2). Catalysed by glucokinase: CDO33_03980, CDO33_17645.
  Apo-[acyl-carrier protein] <=> Acyl-carrier protein. CoA + Apo-[acyl-carrier protein] <=> Adenosine 3',5'-bisphosphate + Acyl-carrier protein (R01625, EC 2.7.8.7). Catalysed by holo-[acyl-carrier protein] synthase: acpS (CDO33_19580).
  alpha-D-Glucose <=> alpha-D-Glucose 6-phosphate. ATP + alpha-D-Glucose <=> ADP + alpha-D-Glucose 6-phosphate (R01786, EC 2.7.1.2). Catalysed by glucokinase: CDO33_03980, CDO33_17645.
  N-Acetylornithine <=> N-Acetyl-L-glutamate 5-semialdehyde. N-Acetylornithine + 2-Oxoglutarate <=> N-Acetyl-L-glutamate 5-semialdehyde + L-Glutamate (R02283, EC 2.6.1.11). Catalysed by acetylornithine/N-succinyldiaminopimelate aminotransferase: CDO33_03050.
  Prunasin <=> Mandelonitrile. Prunasin + H2O <=> Mandelonitrile + D-Glucose (R02558, EC 3.2.1.21). Catalysed by beta-glucosidase: CDO33_02365, CDO33_10075, CDO33_15610.
  Prunasin <=> Amygdalin. Prunasin + D-Glucose <=> Amygdalin + H2O (R02985, EC 3.2.1.21). Catalysed by beta-glucosidase: CDO33_02365, CDO33_10075, CDO33_15610.
  5-Phosphoribosylamine <=> 5'-Phosphoribosylglycinamide. ATP + 5-Phosphoribosylamine + Glycine <=> ADP + Orthophosphate + 5'-Phosphoribosylglycinamide (R04144, EC 6.3.4.13). Catalysed by phosphoribosylamine---glycine ligase: CDO33_14540.
  5'-Phosphoribosylglycinamide <=> 5'-Phosphoribosyl-N-formylglycinamide. 10-Formyltetrahydrofolate + 5'-Phosphoribosylglycinamide <=> Tetrahydrofolate + 5'-Phosphoribosyl-N-formylglycinamide (R04325, EC 2.1.2.2). Catalysed by phosphoribosylglycinamide formyltransferase 1: CDO33_14550.
  5'-Phosphoribosyl-N-formylglycinamide <=> 2-(Formamido)-N1-(5'-phosphoribosyl)acetamidine. ATP + 5'-Phosphoribosyl-N-formylglycinamide + L-Glutamine + H2O <=> ADP + Orthophosphate + 2-(Formamido)-N1-(5'-phosphoribosyl)acetamidine + L-Glutamate (R04463, EC 6.3.5.3). Catalysed by phosphoribosylformylglycinamidine synthase: CDO33_04890.
  2-(Formamido)-N1-(5'-phosphoribosyl)acetamidine <=> Aminoimidazole ribotide. ATP + 2-(Formamido)-N1-(5'-phosphoribosyl)acetamidine <=> ADP + Orthophosphate + Aminoimidazole ribotide (R04208, EC 6.3.3.1). Catalysed by phosphoribosylformylglycinamidine cyclo-ligase: CDO33_14555.
  5-Carboxyamino-1-(5-phospho-D-ribosyl)imidazole <=> 1-(5-Phospho-D-ribosyl)-5-amino-4-imidazolecarboxylate (R07405, EC 5.4.99.18). Catalysed by 5-(carboxyamino)imidazole ribonucleotide mutase: purE (CDO33_14565).
  1-(5-Phospho-D-ribosyl)-5-amino-4-imidazolecarboxylate <=> 1-(5'-Phosphoribosyl)-5-amino-4-(N-succinocarboxamide)-imidazole. ATP + 1-(5-Phospho-D-ribosyl)-5-amino-4-imidazolecarboxylate + L-Aspartate <=> ADP + Orthophosphate + 1-(5'-Phosphoribosyl)-5-amino-4-(N-succinocarboxamide)-imidazole (R04591, EC 6.3.2.6). Catalysed by phosphoribosylaminoimidazole-succinocarboxamide synthase: CDO33_17955.
  1-(5'-Phosphoribosyl)-5-amino-4-(N-succinocarboxamide)-imidazole <=> 1-(5'-Phosphoribosyl)-5-amino-4-imidazolecarboxamide. 1-(5'-Phosphoribosyl)-5-amino-4-(N-succinocarboxamide)-imidazole <=> Fumarate + 1-(5'-Phosphoribosyl)-5-amino-4-imidazolecarboxamide (R04559, EC 4.3.2.2). Catalysed by adenylosuccinate lyase: CDO33_08585.
  1-(5'-Phosphoribosyl)-5-amino-4-imidazolecarboxamide <=> 1-(5'-Phosphoribosyl)-5-formamido-4-imidazolecarboxamide. 10-Formyltetrahydrofolate + 1-(5'-Phosphoribosyl)-5-amino-4-imidazolecarboxamide <=> Tetrahydrofolate + 1-(5'-Phosphoribosyl)-5-formamido-4-imidazolecarboxamide (R04560, EC 2.1.2.3). Catalysed by phosphoribosylaminoimidazolecarboxamide formyltransferase / IMP cyclohydrolase: CDO33_14545.
  UDP-glucose <=> D-Glucose 1-phosphate. UTP + D-Glucose 1-phosphate <=> Diphosphate + UDP-glucose (R00289, EC 2.7.7.9). Catalysed by UTP--glucose-1-phosphate uridylyltransferase: galU (CDO33_19125).
  D-Fructose <=> D-Fructose 6-phosphate. ATP + D-Fructose <=> ADP + D-Fructose 6-phosphate (R00760, EC 2.7.1.4). Catalysed by fructokinase: CDO33_01915, CDO33_11935, CDO33_13025.
  Sucrose <=> D-Fructose. Sucrose + H2O <=> D-Fructose + D-Glucose (R00801, EC 3.2.1.26). Catalysed by beta-fructofuranosidase: CDO33_01910, CDO33_13030.
  Sinigrin-6-phosphate + H2O <=> Allyl isothiocyanate + Sulfate + D-Glucose 6-phosphate (R13792, EC 3.2.1.86). Catalysed by 6-phospho-beta-glucosidase: CDO33_12315.

[Other genes on the map]
  CDO33_05515: pyruvate, phosphate dikinase [K01006; EC 2.7.9.1]
  CDO33_08430: phosphate--acyl-ACP acyltransferase [K03621; EC 2.3.1.274]

[Modules complete in this genome]
  Lysine biosynthesis, DAP aminotransferase pathway, aspartate => lysine (M00527)
  Valine/isoleucine biosynthesis, pyruvate => valine / 2-oxobutanoate => isoleucine (M00019)
  Cysteine biosynthesis, serine => cysteine (M00021)
  Tryptophan biosynthesis, chorismate => tryptophan (M00023)
  Histidine biosynthesis, PRPP => histidine (M00026)
  Leucine biosynthesis, 2-oxoisovalerate => 2-oxoisocaproate (M00432)
  dTDP-L-Rha biosynthesis, Glc-1P => dTDP-L-Rha (M00793)
